Lactobacillus plantarum strain RI-165 (Tjmoutinho/Lactobacillus): Cysteine and methionine metabolism
Organism: Lactiplantibacillus plantarum
18 reactions and 18 genes.
The model file names no subsystems; reactions are grouped by the subsystem or pathway that their identifiers have in BiGG, VMH, KEGG or MetaCyc, so a group may be only a fragment of its pathway.

1. acetyl-CoA:L-serine O-acetyltransferase, EC 2.3.1.30
   Acetyl-CoA + L-Serine → CoA + O-Acetyl-L-serine  (cytosol)
   Genes: 1590_._357_._peg_._599

2. Methylthioadenosine methylthioribohydrolase, EC 3.2.2.16, 3.2.2.9
   H2O + 5-Methylthioadenosine ⇌ Adenine + 5-Methylthio-D-ribose  (cytosol)
   Genes: 1590_._357_._peg_._2309 and 1590_._357_._peg_._2309

3. S-Adenosyl-L-homocysteine homocysteinylribohydrolase, EC 3.2.2.9
   H2O + S-Adenosyl-homocysteine ⇌ Adenine + S-Ribosylhomocysteine  (cytosol)
   Genes: 1590_._357_._peg_._2309 and 1590_._357_._peg_._2309

4. L-Cysteine hydrogen-sulfide-lyase (deaminating; pyruvate-forming), EC 4.1.99.1, 4.4.1.1, 4.4.1.28
   H2O + L-Cysteine → NH3 + Pyruvate + H+ + H2S  (cytosol)
   Genes: 1590_._357_._peg_._600

5. O4-succinyl-L-homoserine:hydrogen sulfide S-(3-amino-3-carboxypropyl)transferase, EC 2.5.1.-, 2.5.1.48
   H2S + O-Succinyl-L-homoserine → Succinate + Homocysteine  (cytosol)
   Genes: 1590_._357_._peg_._3116

6. S-Adenosyl-L-methionine:L-homocysteine S-methyltransferase, EC 2.1.1.10
   S-Adenosyl-L-methionine + Homocysteine → S-Adenosyl-homocysteine + L-Methionine + H+  (cytosol)
   Genes: 1590_._357_._peg_._2672

7. S-Adenosyl-L-homocysteine hydrolase, EC 3.3.1.1
   H2O + S-Adenosyl-homocysteine ⇌ Homocysteine + Adenosine  (cytosol)
   Genes: 1590_._357_._peg_._1857

8. 5-Methyltetrahydropteroyltri-L-glutamate:L-homocysteine S-methyltransferase, EC 2.1.1.14
   Homocysteine + 5-Methyltetrahydropteroyltri-L-glutamate ⇌ L-Methionine + Tetrahydropteroyltri-L-glutamate  (cytosol)
   Genes: 1590_._357_._peg_._2947 or 1590_._357_._peg_._3136

9. ATP:L-methionine S-adenosyltransferase, EC 2.5.1.6
   H2O + ATP + L-Methionine → Phosphate + PPi + S-Adenosyl-L-methionine + H+  (cytosol)
   Genes: 1590_._357_._peg_._2676

10. 2-keto-4-methylthiobutyrate transamination, EC 2.6.1.5, 2.6.1.57
   L-Glutamate + 4-methylthio 2-oxobutyrate ⇌ 2-Oxoglutarate + L-Methionine  (cytosol)
   Genes: 1590_._357_._peg_._1366

11. 5-Methyltetrahydrofolate:L-homocysteine S-methyltransferase, EC 2.1.1.13
   Homocysteine + 5-Methyltetrahydrofolate → L-Methionine + Tetrahydrofolate  (cytosol)

12. O-acetyl-L-homoserine:hydrogen sulfide S-(3-amino-3-carboxypropyl)transferase, EC 2.5.1.49, 4.2.99.10
   H2S + O-Acetyl-L-homoserine → Acetate + Homocysteine  (cytosol)
   Genes: 1590_._357_._peg_._3116

13. O-Acetyl-L-homoserine succinate-lyase (adding cysteine), EC 2.5.1.48
   L-Cysteine + O-Acetyl-L-homoserine ⇌ Acetate + H+ + Cystathionine  (cytosol)
   Genes: 1590_._357_._peg_._2789

14. Acetyl-CoA:L-homoserine O-acetyltransferase, EC 2.3.1.31
   Acetyl-CoA + L-Homoserine → CoA + O-Acetyl-L-homoserine  (cytosol)
   Genes: 1590_._357_._peg_._757

15. O-acetyl-L-homoserine acetate-lyase (L-homocysteine forming)
   H2S2O3 + O-Acetyl-L-homoserine + trdrd → Acetate + H+ + Sulfite + Homocysteine + trdox  (cytosol)
   Genes: 1590_._357_._peg_._3116

16. 3-Mercaptolactate:NAD+ oxidoreductase, EC 1.1.1.27
   NAD + 3-Mercaptolactate ⇌ NADH + H+ + Mercaptopyruvate  (cytosol)
   Genes: 1590_._357_._peg_._1289 or 1590_._357_._peg_._1374 or 1590_._357_._peg_._383 or 1590_._357_._peg_._746 or 1590_._357_._peg_._866

17. Succinyl-CoA:L-homoserine O-succinyltransferase, EC 2.3.1.46
   Succinyl-CoA + L-Homoserine → CoA + O-Succinyl-L-homoserine  (cytosol)
   Genes: 1590_._357_._peg_._3117

18. O-Succinyl-L-homoserine succinate-lyase (deaminating; 2-oxobutanoate-forming), EC 2.5.1.48, 4.3.1.-
   H2O + O-Succinyl-L-homoserine → NH3 + Succinate + H+ + 2-Oxobutyrate  (cytosol)
   Genes: 1590_._357_._peg_._2789

Genes: 1590_._357_._peg_._599, 1590_._357_._peg_._2309, 1590_._357_._peg_._2672, 1590_._357_._peg_._3116, 1590_._357_._peg_._2947, 1590_._357_._peg_._3136, 1590_._357_._peg_._600, 1590_._357_._peg_._2676, 1590_._357_._peg_._2789, 1590_._357_._peg_._757, 1590_._357_._peg_._1289, 1590_._357_._peg_._1374, 1590_._357_._peg_._383, 1590_._357_._peg_._746, 1590_._357_._peg_._866, 1590_._357_._peg_._1366, 1590_._357_._peg_._1857, 1590_._357_._peg_._3117